One subsystem of Model Exported from COBRA Toolbox (emilpaulitz/PCM), a genome-scale metabolic model of an organism or community that the file does not name: 7 reactions and 7 genes.

reaction | equation | compartment | EC | gene rule | PMID
ATP sulfurylase | Adenosine 5-triphosphate + H+, proton + Sulfate + 5.67206 prot_G00754 => Diphosphate, Pyrophosphate + Adenosine 5-phosphosulfate | chloroplast | 2.7.7.4 | ATCol_0_3G31240 | -
ATP:adenylylsulfate 3'-phosphotransferase | Adenosine 5-triphosphate + 3 H+, proton + Adenosine 5-phosphosulfate + 0.165483 prot_Q43295 => Adenosine 5-diphosphate + 3'-Phosphoadenylyl sulfate | chloroplast | 2.7.1.25 | At2g14750 | -
ATP:adenylylsulfate 3'-phosphotransferase | Adenosine 5-triphosphate + 3 H+, proton + Adenosine 5-phosphosulfate + 0.17765 prot_O49196 => Adenosine 5-diphosphate + 3'-Phosphoadenylyl sulfate | chloroplast | 2.7.1.25 | At4g39940 | -
ATP:adenylylsulfate 3'-phosphotransferase | Adenosine 5-triphosphate + 3 H+, proton + Adenosine 5-phosphosulfate + 0.18925 prot_Q84JF0 => Adenosine 5-diphosphate + 3'-Phosphoadenylyl sulfate | chloroplast | 2.7.1.25 | At5g67520 | -
ATP sulfurylase | Adenosine 5-triphosphate + H+, proton + Sulfate + 5.7425 prot_G01143 => Diphosphate, Pyrophosphate + Adenosine 5-phosphosulfate | chloroplast | 2.7.7.4 | ATCol_0_4G26110 | -
ATP sulfurylase | Adenosine 5-triphosphate + H+, proton + Sulfate + 5.74552 prot_G01171 => Diphosphate, Pyrophosphate + Adenosine 5-phosphosulfate | chloroplast | 2.7.7.4 | ATCol_0_5G41830 | -
SO3 reductase | 7 H+, proton + Sulfite + 6 Reduced ferredoxin + 1.84182 prot_G01489 => 3 H2O, water + 6 Oxidized ferredoxin + Hydrosulfide | chloroplast | 1.8.7.1 | ATCol_0_5G13240 | -

Subsystem: MetaCyc:assimilatory sulfate reduction IV